A KEGG organism pathway
Organism: Acinetobacter baumannii AYE (Prokaryotes > Bacteria > other Gammaproteobacteria > Acinetobacter)
The steps and any description are KEGG's general ones. This genome's genes are matched to them by orthology.

[Interactions and regulation]
  fruB activates fruA by phosphorylation.
  fruK is linked to D-Fructose 1,6-bisphosphate (relation type not given).
  ptsP activates ptsO by phosphorylation.

[Genes]
  fruB (ABAYE1614): phosphotransferase system, fructose-specific EI/HPr/EIIA components [K23993; EC 2.7.3.9, 2.7.1.202]
  fruA (ABAYE1612): phosphotransferase system, fructose-specific IIBC component [K02770; EC 2.7.1.202]
  fruK (ABAYE1613): 1-phosphofructokinase [K00882; EC 2.7.1.56]
  ptsP (ABAYE3365): phosphoenolpyruvate-protein phosphotransferase [K08484; EC 2.7.3.9]
  ptsO (ABAYE3172): phosphocarrier protein (HPr-like) NPr, nitrogen related, exchanges phosphate with Enzyme I [K08485]

Name of this pathway: Phosphotransferase system (PTS) - Acinetobacter baumannii AYE
KEGG pathway aby02060
Class: Environmental Information Processing > Membrane transport
